Ubiquinone and other terpenoid-quinone biosynthesis in Ligilactobacillus ruminis
Subsystem of Lactobacillus ruminis strain UBA626 (Tjmoutinho/Lactobacillus), a genome-scale metabolic model of Ligilactobacillus ruminis. It holds 7 reactions and 5 genes.
The model file names no subsystems; reactions are grouped by the subsystem or pathway that their identifiers have in BiGG, VMH, KEGG or MetaCyc, so a group may be only a fragment of its pathway.

1. L-Tyrosine:2-oxoglutarate aminotransferase (rxn00527_c), EC 2.6.1.1, 2.6.1.5, 2.6.1.57
   2-Oxoglutarate + L-Tyrosine <-> L-Glutamate + p-hydroxyphenylpyruvate  (cytosol)
   Genes: (1623_._17_._peg_._1469 or 1623_._17_._peg_._1470 or 1623_._17_._peg_._769) or 1623_._17_._peg_._489 or 1623_._17_._peg_._233

2. S-adenosyl-L-methionine:3-(all-trans-octaprenyl)benzene-1,2-diol 2-O-methyltransferase (rxn03395_c), EC 2.1.1.222
   S-Adenosyl-L-methionine + 2-Octaprenyl-6-hydroxyphenol -> S-Adenosyl-homocysteine + H+ + 2-Octaprenyl-6-methoxyphenol  (cytosol)

3. all-trans-octaprenyl-diphosphate:4-hydroxybenzoate 3-octaprenyltransferase (rxn03893_c), EC 2.5.1.-, 2.5.1.39
   4-Hydroxybenzoate + Farnesylfarnesylgeraniol -> PPi + H+ + 3-Octaprenyl-4-hydroxybenzoate  (cytosol)

4. 3-octaprenyl-4-hydroxybenzoate carboxy-lyase (rxn03393_c), EC 4.1.1.-
   H+ + 3-Octaprenyl-4-hydroxybenzoate -> CO2 + 2-Octaprenylphenol  (cytosol)

5. rxn03397_c, EC 2.1.1.201
   S-Adenosyl-L-methionine + 2-Octaprenyl-6-methoxy-1,4-benzoquinone -> S-Adenosyl-homocysteine + H+ + 2-Octaprenyl-3-methyl-6-methoxy-1,4-benzoquinone  (cytosol)

6. 2-Octaprenyl-3-methyl-6-methoxy-1,4-benzoquinone ,NADPH2:oxygen oxidoreductase (rxn04139_c), EC 1.14.13.-
   NADPH + O2 + H+ + 2-Octaprenyl-3-methyl-6-methoxy-1,4-benzoquinone -> H2O + NADP + 2-Octaprenyl-3-methyl-5-hydroxy-6-methoxy-1,4-benzoquinone  (cytosol)

7. 3-demethylubiquinone-9 3-o-methyltransferase (rxn11946_c), EC 2.1.1.64
   S-Adenosyl-L-methionine + 2-Octaprenyl-3-methyl-5-hydroxy-6-methoxy-1,4-benzoquinone -> S-Adenosyl-homocysteine + H+ + Ubiquinone-8  (cytosol)

Genes: 1623_._17_._peg_._1469, 1623_._17_._peg_._1470, 1623_._17_._peg_._769, 1623_._17_._peg_._489, 1623_._17_._peg_._233